Pathway: Propanoate metabolism - Escherichia coli O6:K15:H31 536 (UPEC)
KEGG pathway ecp00640
Organism: Escherichia coli O6:K15:H31 536 (UPEC) (Prokaryotes > Bacteria > Enterobacteria > Escherichia)
Derived from the reference map by orthology, which does not show that the pathway is active here.
Class: Metabolism > Carbohydrate metabolism

Reactions:
- Propenoyl-CoA <=> 3-Hydroxypropionyl-CoA. 3-Hydroxypropionyl-CoA <=> Propenoyl-CoA + H2O (R03045, EC 4.2.1.17). Catalysed by 3-hydroxyacyl-CoA dehydrogenase / enoyl-CoA hydratase / 3-hydroxybutyryl-CoA epimerase: ECP_2379; 3-hydroxyacyl-CoA dehydrogenase / enoyl-CoA hydratase / 3-hydroxybutyryl-CoA epimerase / enoyl-CoA isomerase: ECP_4059.
- (R)-Methylmalonyl-CoA <=> Succinyl-CoA (R00833, EC 5.4.99.2). Catalysed by methylmalonyl-CoA mutase: ECP_2909.
- Oxaloacetate + Propanoyl-CoA <=> 2-Methylcitrate. 2-Methylcitrate + CoA <=> Propanoyl-CoA + Oxaloacetate + H2O (R00931, EC 2.3.3.5). Catalysed by 2-methylcitrate synthase: ECP_0408.
- 2-Methylcitrate => (Z)-But-2-ene-1,2,3-tricarboxylate. 2-Methylcitrate <=> (Z)-But-2-ene-1,2,3-tricarboxylate + H2O (R04424, EC 4.2.1.79). Catalysed by 2-methylcitrate dehydratase: ECP_0409.
- (Z)-But-2-ene-1,2,3-tricarboxylate <=> (2S,3R)-3-Hydroxybutane-1,2,3-tricarboxylate. (2S,3R)-3-Hydroxybutane-1,2,3-tricarboxylate <=> (Z)-But-2-ene-1,2,3-tricarboxylate + H2O (R04425, EC 4.2.1.99). Catalysed by aconitate hydratase 2 / 2-methylisocitrate dehydratase: ECP_0125.
- (2S,3R)-3-Hydroxybutane-1,2,3-tricarboxylate <=> Succinate. (2S,3R)-3-Hydroxybutane-1,2,3-tricarboxylate <=> Pyruvate + Succinate (R00409, EC 4.1.3.30). Catalysed by methylisocitrate lyase: ECP_0407.
- Propanoyl-CoA <=> Propionyladenylate. Propionyladenylate + CoA <=> AMP + Propanoyl-CoA (R00926, EC 6.2.1.1, 6.2.1.17). Catalysed by acetyl-CoA synthetase: ECP_4301; propionyl-CoA synthetase: ECP_0410.
- Propionyladenylate <=> Propanoate. ATP + Propanoate <=> Diphosphate + Propionyladenylate (R01354, EC 6.2.1.1, 6.2.1.17). Catalysed by acetyl-CoA synthetase: ECP_4301; propionyl-CoA synthetase: ECP_0410.
- Propanoyl phosphate <=> Propanoyl-CoA. Propanoyl-CoA + Orthophosphate <=> Propanoyl phosphate + CoA (R00921, EC 2.3.1.8). Catalysed by phosphate acetyltransferase: ECP_2336; putative phosphotransacetylase: ECP_4597.
- 2-Oxobutanoate <=> Propanoyl-CoA. 2-Oxobutanoate + CoA <=> Propanoyl-CoA + Formate (R06987, EC 2.3.1.54). Catalysed by formate C-acetyltransferase: ECP_0914, ECP_3207.
- Enzyme N6-(dihydrolipoyl)lysine => Enzyme N6-(lipoyl)lysine. Enzyme N6-(dihydrolipoyl)lysine + NAD+ <=> Enzyme N6-(lipoyl)lysine + NADH + H+ (R07618, EC 1.8.1.4). Catalysed by dihydrolipoyl dehydrogenase: ECP_0123, ECP_4276.
- Propanoate <=> Propanoyl-CoA. Acetyl-CoA + Propanoate <=> Acetate + Propanoyl-CoA (R00928, EC 2.8.3.1). Catalysed by propionate CoA-transferase: ECP_4455.
- Propanoate <=> Propanoyl phosphate. ATP + Propanoate <=> ADP + Propanoyl phosphate (R01353, EC 2.7.2.1, 2.7.2.15). Catalysed by acetate kinase: ECP_2335; propionate kinase: ECP_3208.
- Propenoyl-CoA => Propanoyl-CoA. Propanoyl-CoA + NADP+ <=> Propenoyl-CoA + NADPH + H+ (R00919, EC 1.3.1.-). Catalysed by acrylyl-CoA reductase (NADPH): ECP_3337.
- beta-Alanine <=> 3-Oxopropanoate. beta-Alanine + 2-Oxoglutarate <=> 3-Oxopropanoate + L-Glutamate (R00908, EC 2.6.1.19). Catalysed by 4-aminobutyrate aminotransferase / (S)-3-amino-2-methylpropionate transaminase / 5-aminovalerate transaminase: ECP_2625.
- Acetyl-CoA => Malonyl-CoA. ATP + Acetyl-CoA + HCO3- <=> ADP + Orthophosphate + Malonyl-CoA (R00742, EC 6.4.1.2). Catalysed by acetyl-CoA carboxylase, biotin carboxylase subunit: ECP_3341; acetyl-CoA carboxylase carboxyl transferase subunit alpha: ECP_0193; acetyl-CoA carboxylase carboxyl transferase subunit beta: ECP_2355; acetyl-CoA carboxylase biotin carboxyl carrier protein: ECP_3340.
- Succinate <=> Succinyl-CoA. ATP + Succinate + CoA <=> ADP + Orthophosphate + Succinyl-CoA (R00405, EC 6.2.1.5). Catalysed by succinyl-CoA synthetase alpha subunit: ECP_0740, ECP_4278; succinyl-CoA synthetase beta subunit: ECP_0739, ECP_4277.
- 2-Hydroxybutanoic acid <=> 2-Oxobutanoate. 2-Hydroxybutanoic acid + NAD+ <=> 2-Oxobutanoate + NADH + H+ (R01000, EC 1.1.1.27). Catalysed by L-lactate dehydrogenase: ECP_4280.
- Glycerone phosphate => Methylglyoxal. Glycerone phosphate <=> Methylglyoxal + Orthophosphate (R01016, EC 4.2.3.3). Catalysed by methylglyoxal synthase: ECP_0969.
- Methylglyoxal => Hydroxyacetone. Methylglyoxal + NADPH + H+ <=> Hydroxyacetone + NADP+ (R02528, EC 1.1.1.-). Catalysed by NADP-dependent alcohol dehydrogenase: ECP_3094.
- Hydroxyacetone => Propane-1,2-diol. Propane-1,2-diol + NAD+ <=> Hydroxyacetone + NADH + H+ (R10717, EC 1.1.1.6). Catalysed by glycerol dehydrogenase: ECP_4159.
- Propane-1,2-diol <=> (S)-Lactaldehyde. Propane-1,2-diol + NAD+ <=> (S)-Lactaldehyde + NADH + H+ (R02257, EC 1.1.1.77). Catalysed by lactaldehyde reductase: ECP_2782.
- Methylglyoxal => Hydroxyacetone. Methylglyoxal + NADH + H+ <=> Hydroxyacetone + NAD+ (R10718, EC 1.1.1.-). Catalysed by methylglyoxal reductase: ECP_1719.
- (S)-Lactaldehyde <=> Methylglyoxal. (S)-Lactaldehyde + NAD+ <=> Methylglyoxal + NADH + H+ (R10715, EC 1.1.1.6). Catalysed by glycerol dehydrogenase: ECP_4159.
- (S)-Lactate <=> Lactoyl-CoA. Lactoyl-CoA + Propanoate <=> (S)-Lactate + Propanoyl-CoA (R01449, EC 2.8.3.1). Catalysed by propionate CoA-transferase: ECP_4455.

Modules complete in this genome:
- Methylcitrate cycle (M00982)
